Pathway: Biosynthesis of nucleotide sugars - Mycobacterium sp. KMS
KEGG pathway mkm01250
Organism: Mycobacterium sp. KMS (Prokaryotes > Bacteria > Actinomycetota > Mycobacterium)
Genes are placed on KEGG's reference pathway by orthology. The organism may not use every step.
Class: Pathway map

[UDP-MurNAc biosynthesis, Fru-6P => UDP-MurNAc (module M00995, complete in this genome)]
1. D-Fructose 6-phosphate => D-Glucosamine 6-phosphate. L-Glutamine + D-Fructose 6-phosphate <=> L-Glutamate + D-Glucosamine 6-phosphate (R00768, EC 2.6.1.16). Catalysed by glutamine---fructose-6-phosphate transaminase (isomerizing): Mkms_1156, Mkms_3414.
2. D-Glucosamine 6-phosphate => alpha-D-Glucosamine 1-phosphate. alpha-D-Glucosamine 1-phosphate <=> D-Glucosamine 6-phosphate (R02060, EC 5.4.2.10). Catalysed by phosphoglucosamine mutase: Mkms_1151.
3. alpha-D-Glucosamine 1-phosphate => N-Acetyl-alpha-D-glucosamine 1-phosphate. Acetyl-CoA + alpha-D-Glucosamine 1-phosphate <=> CoA + N-Acetyl-alpha-D-glucosamine 1-phosphate (R05332, EC 2.3.1.157). Catalysed by bifunctional UDP-N-acetylglucosamine pyrophosphorylase / glucosamine-1-phosphate N-acetyltransferase: Mkms_4334.
4. N-Acetyl-alpha-D-glucosamine 1-phosphate => UDP-N-acetyl-alpha-D-glucosamine. UTP + N-Acetyl-alpha-D-glucosamine 1-phosphate <=> Diphosphate + UDP-N-acetyl-alpha-D-glucosamine (R00416, EC 2.7.7.23). Catalysed by bifunctional UDP-N-acetylglucosamine pyrophosphorylase / glucosamine-1-phosphate N-acetyltransferase: Mkms_4334.
5. UDP-N-acetyl-alpha-D-glucosamine => UDP-N-acetyl-3-(1-carboxyvinyl)-D-glucosamine. Phosphoenolpyruvate + UDP-N-acetyl-alpha-D-glucosamine <=> UDP-N-acetyl-3-(1-carboxyvinyl)-D-glucosamine + Orthophosphate (R00660, EC 2.5.1.7). Catalysed by UDP-N-acetylglucosamine 1-carboxyvinyltransferase: Mkms_3946.
6. UDP-N-acetyl-3-(1-carboxyvinyl)-D-glucosamine => UDP-N-acetylmuramate. UDP-N-acetylmuramate + NAD+ <=> UDP-N-acetyl-3-(1-carboxyvinyl)-D-glucosamine + NADH + H+ (R03191, EC 1.3.1.98). Catalysed by UDP-N-acetylmuramate dehydrogenase: Mkms_0666. Alternatively: UDP-N-acetylmuramate + NADP+ <=> UDP-N-acetyl-3-(1-carboxyvinyl)-D-glucosamine + NADPH + H+ (R03192, EC 1.3.1.98). Catalysed by UDP-N-acetylmuramate dehydrogenase: Mkms_0666.

[UDP-Glc biosynthesis, Glc => UDP-Glc (module M00549, complete in this genome)]
1. alpha-D-Glucose => alpha-D-Glucose 6-phosphate. ATP + alpha-D-Glucose <=> ADP + alpha-D-Glucose 6-phosphate (R01786, EC 2.7.1.2). Catalysed by glucokinase: Mkms_0983. Alternatively: Polyphosphate + alpha-D-Glucose <=> Polyphosphate + alpha-D-Glucose 6-phosphate (R02189, EC 2.7.1.63). Catalysed by polyphosphate glucokinase: Mkms_2232.
2. alpha-D-Glucose 6-phosphate => D-Glucose 1-phosphate. D-Glucose 1-phosphate <=> alpha-D-Glucose 6-phosphate (R00959, EC 5.4.2.2). Catalysed by phosphoglucomutase: Mkms_1775.
3. D-Glucose 1-phosphate => UDP-glucose. UTP + D-Glucose 1-phosphate <=> Diphosphate + UDP-glucose (R00289, EC 2.7.7.9). Catalysed by UTP--glucose-1-phosphate uridylyltransferase: Mkms_4376.

[dTDP-L-Rha biosynthesis, Glc-1P => dTDP-L-Rha (module M00793, complete in this genome)]
1. D-Glucose 1-phosphate => dTDP-glucose. dTTP + D-Glucose 1-phosphate <=> Diphosphate + dTDP-glucose (R02328, EC 2.7.7.24). Catalysed by glucose-1-phosphate thymidylyltransferase: Mkms_0446.
2. dTDP-glucose => dTDP-4-oxo-6-deoxy-D-glucose. dTDP-glucose <=> dTDP-4-oxo-6-deoxy-D-glucose + H2O (R06513, EC 4.2.1.46). Catalysed by dTDP-glucose 4,6-dehydratase: Mkms_1082.
3. dTDP-4-oxo-6-deoxy-D-glucose <=> dTDP-4-dehydro-beta-L-rhamnose (R06514, EC 5.1.3.13). Catalysed by dTDP-4-dehydrorhamnose 3,5-epimerase: Mkms_1081.
4. dTDP-4-dehydro-beta-L-rhamnose => dTDP-L-rhamnose. dTDP-L-rhamnose + NADP+ <=> dTDP-4-dehydro-beta-L-rhamnose + NADPH + H+ (R02777, EC 1.1.1.133). Catalysed by dTDP-4-dehydrorhamnose reductase: Mkms_1336.

[GDP-Man biosynthesis, Fru-6P => GDP-Man (module M01000, complete in this genome)]
1. D-Fructose 6-phosphate <=> D-Mannose 6-phosphate. D-Mannose 6-phosphate <=> D-Fructose 6-phosphate (R00772, EC 5.3.1.8). Catalysed by mannose-6-phosphate isomerase: Mkms_1347.
2. D-Mannose 6-phosphate <=> D-Mannose 1-phosphate (R01818, EC 5.4.2.8). Catalysed by phosphomannomutase: Mkms_1258, Mkms_1345.
3. D-Mannose 1-phosphate => GDP-mannose. GTP + D-Mannose 1-phosphate <=> Diphosphate + GDP-mannose (R00885, EC 2.7.7.13). Catalysed by mannose-1-phosphate guanylyltransferase: Mkms_1338.

[GDP-L-Fuc biosynthesis, GDP-Man => GDP-L-Fuc (module M01016, complete in this genome)]
1. GDP-mannose => GDP-4-dehydro-6-deoxy-D-mannose. GDP-mannose <=> GDP-4-dehydro-6-deoxy-D-mannose + H2O (R00888, EC 4.2.1.47). Catalysed by GDPmannose 4,6-dehydratase: Mkms_0963.
2. GDP-4-dehydro-6-deoxy-D-mannose => GDP-L-fucose. GDP-L-fucose + NADP+ <=> GDP-4-dehydro-6-deoxy-D-mannose + NADPH + H+ (R05692, EC 1.1.1.271). Catalysed by GDP-L-fucose synthase: Mkms_0962.

[UDP-GlcA/GalA biosynthesis, UDP-Glc => UDP-GlcA => UDP-GalA (module M00999, complete in this genome)]
1. UDP-glucose => UDP-glucuronate. UDP-glucose + H2O + 2 NAD+ <=> UDP-glucuronate + 2 NADH + 2 H+ (R00286, EC 1.1.1.22). Catalysed by UDPglucose 6-dehydrogenase: Mkms_0948, Mkms_3173.
2. UDP-glucuronate <=> UDP-D-galacturonate (R01385, EC 5.1.3.6). Catalysed by UDP-glucuronate 4-epimerase: Mkms_3802.

[UDP-Galf biosynthesis, UDP-Glc => UDP-Galf (module M01004, complete in this genome)]
1. UDP-glucose <=> UDP-alpha-D-galactose (R00291, EC 5.1.3.2). Catalysed by UDP-glucose 4-epimerase: Mkms_0684, Mkms_3415, Mkms_4590, Mkms_4875.
2. UDP-alpha-D-galactose <=> UDP-alpha-D-galactofuranose (R00505, EC 5.4.99.9). Catalysed by UDP-galactopyranose mutase: Mkms_5108.

[Further reactions]
- UDP-N-acetyl-alpha-D-glucosamine => UDP-N-acetyl-2-amino-2-deoxy-D-glucuronate. UDP-N-acetyl-alpha-D-glucosamine + 2 NAD+ + H2O <=> UDP-N-acetyl-2-amino-2-deoxy-D-glucuronate + 2 NADH + 2 H+ (R00421, EC 1.1.1.136). Catalysed by UDP-N-acetyl-D-glucosamine dehydrogenase: Mkms_4732.
- UDP-N-acetyl-alpha-D-glucosamine <=> UDP-N-acetyl-D-mannosamine (R00420, EC 5.1.3.14). Catalysed by UDP-N-acetylglucosamine 2-epimerase (non-hydrolysing): Mkms_1332.
- D-Glucose 1-phosphate => ADP-glucose. ATP + D-Glucose 1-phosphate <=> Diphosphate + ADP-glucose (R00948, EC 2.7.7.27). Catalysed by glucose-1-phosphate adenylyltransferase: Mkms_4074.
- dTDP-6-deoxy-beta-L-talose <=> dTDP-L-rhamnose (R10279, EC 5.1.3.25). Catalysed by dTDP-L-rhamnose 4-epimerase: Mkms_0718.
- alpha-D-Glucose 6-phosphate <=> D-Fructose 6-phosphate (R13199, EC 5.3.1.9). Catalysed by glucose-6-phosphate isomerase: Mkms_4420.
- UDP-glucose => UDP-6-sulfoquinovose. UDP-glucose + Sulfite <=> UDP-6-sulfoquinovose + H2O (R05775, EC 3.13.1.1). Catalysed by UDP-sulfoquinovose synthase: Mkms_4652.
- UDP-L-arabinose <=> UDP-L-arabinofuranose (R09009, EC 5.4.99.9). Catalysed by UDP-galactopyranose mutase: Mkms_5108.
- D-Fructose => D-Fructose 6-phosphate. ATP + D-Fructose <=> ADP + D-Fructose 6-phosphate (R00760, EC 2.7.1.4). Catalysed by fructokinase: Mkms_4446.

[Modules complete in this genome]
- UDP-Glc biosynthesis, Glc => UDP-Glc (M00549)
- dTDP-L-Rha biosynthesis, Glc-1P => dTDP-L-Rha (M00793)
- UDP-GlcNAc biosynthesis, prokaryotes, Fru-6P => UDP-GlcNAc (M00909)
- UDP-MurNAc biosynthesis, Fru-6P => UDP-MurNAc (M00995)
- GDP-L-Fuc biosynthesis, GDP-Man => GDP-L-Fuc (M01016)
- UDP-GlcA/GalA biosynthesis, UDP-Glc => UDP-GlcA => UDP-GalA (M00999)
- UDP-Galf biosynthesis, UDP-Glc => UDP-Galf (M01004)
- GDP-Man biosynthesis, Fru-6P => GDP-Man (M01000)
